A KEGG organism pathway
Organism: Malacoplasma iowae (Prokaryotes > Bacteria > Mycoplasmatota > Malacoplasma)
Projected from a reference pathway through KEGG orthologs, so not all of it need apply to this organism.

[Reaction sequence 1]
1. GTP <=> 2,5-Diamino-6-(5-phospho-D-ribosylamino)pyrimidin-4(3H)-one. GTP + 4 H2O <=> Formate + 2,5-Diamino-6-(5-phospho-D-ribosylamino)pyrimidin-4(3H)-one + 2 Orthophosphate (R00425, EC 3.5.4.25). Catalysed by GTP cyclohydrolase II: ribA (EER00_02060); 3,4-dihydroxy 2-butanone 4-phosphate synthase / GTP cyclohydrolase II: ribB (EER00_05155).
2. 2,5-Diamino-6-(5-phospho-D-ribosylamino)pyrimidin-4(3H)-one <=> 5-Amino-6-(5'-phosphoribosylamino)uracil. 2,5-Diamino-6-(5-phospho-D-ribosylamino)pyrimidin-4(3H)-one + H2O <=> 5-Amino-6-(5'-phosphoribosylamino)uracil + Ammonia (R03459, EC 3.5.4.26). Catalysed by diaminohydroxyphosphoribosylaminopyrimidine deaminase / 5-amino-6-(5-phosphoribosylamino)uracil reductase: ribD (EER00_05145).
3. 5-Amino-6-(5'-phosphoribosylamino)uracil <=> 5-Amino-6-(5'-phospho-D-ribitylamino)uracil. 5-Amino-6-(5'-phospho-D-ribitylamino)uracil + NADP+ <=> 5-Amino-6-(5'-phosphoribosylamino)uracil + NADPH + H+ (R03458, EC 1.1.1.193). Catalysed by diaminohydroxyphosphoribosylaminopyrimidine deaminase / 5-amino-6-(5-phosphoribosylamino)uracil reductase: ribD.
4. 5-Amino-6-(5'-phospho-D-ribitylamino)uracil <=> 5-Amino-6-(1-D-ribitylamino)uracil. 5-Amino-6-(5'-phospho-D-ribitylamino)uracil + H2O <=> 5-Amino-6-(1-D-ribitylamino)uracil + Orthophosphate (R07280, EC 3.1.3.104). Catalysed by 5-amino-6-(5-phospho-D-ribitylamino)uracil phosphatase: EER00_00675.
5. New starting compound: D-Ribulose 5-phosphate <=> L-3,4-Dihydroxybutan-2-one 4-phosphate. D-Ribulose 5-phosphate <=> L-3,4-Dihydroxybutan-2-one 4-phosphate + Formate (R07281, EC 4.1.99.12). Catalysed by 3,4-dihydroxy 2-butanone 4-phosphate synthase: ribB.
6. 5-Amino-6-(1-D-ribitylamino)uracil + L-3,4-Dihydroxybutan-2-one 4-phosphate <=> 6,7-Dimethyl-8-(D-ribityl)lumazine. 5-Amino-6-(1-D-ribitylamino)uracil + L-3,4-Dihydroxybutan-2-one 4-phosphate <=> 6,7-Dimethyl-8-(D-ribityl)lumazine + 2 H2O + Orthophosphate (R04457, EC 2.5.1.78). Catalysed by 6,7-dimethyl-8-ribityllumazine synthase: ribE (EER00_05160).
7. 6,7-Dimethyl-8-(D-ribityl)lumazine <=> Riboflavin. 2 6,7-Dimethyl-8-(D-ribityl)lumazine <=> Riboflavin + 5-Amino-6-(1-D-ribitylamino)uracil (R00066, EC 2.5.1.9). Catalysed by riboflavin synthase: EER00_05150.
8. Riboflavin <=> FMN. ATP + Riboflavin <=> ADP + FMN (R00549, EC 2.7.1.26). Catalysed by riboflavin kinase / FMN adenylyltransferase: ribF (EER00_01655).
9. FMN <=> FAD. ATP + FMN <=> Diphosphate + FAD (R00161, EC 2.7.7.2). Catalysed by riboflavin kinase / FMN adenylyltransferase: ribF.

[Reaction sequence 2 (genes listed for only part of it)]
1. D-Glyceraldehyde 3-phosphate + Pyruvate <=> 1-Deoxy-D-xylulose 5-phosphate. Pyruvate + D-Glyceraldehyde 3-phosphate <=> 1-Deoxy-D-xylulose 5-phosphate + CO2 (R05636, EC 2.2.1.7). Catalysed by 1-deoxy-D-xylulose-5-phosphate synthase: EER00_01260.
2. 1-Deoxy-D-xylulose 5-phosphate <=> 2-C-Methyl-D-erythritol 4-phosphate. 2-C-Methyl-D-erythritol 4-phosphate + NADP+ <=> 1-Deoxy-D-xylulose 5-phosphate + NADPH + H+ (R05688, EC 1.1.1.267). Catalysed by 1-deoxy-D-xylulose-5-phosphate reductoisomerase: EER00_03855.
3. 2-C-Methyl-D-erythritol 4-phosphate <=> 4-(Cytidine 5'-diphospho)-2-C-methyl-D-erythritol. Reaction R05633. No gene is listed for this step.
4. 4-(Cytidine 5'-diphospho)-2-C-methyl-D-erythritol <=> 2-Phospho-4-(cytidine 5'-diphospho)-2-C-methyl-D-erythritol. 4-(Cytidine 5'-diphospho)-2-C-methyl-D-erythritol + ATP <=> 2-Phospho-4-(cytidine 5'-diphospho)-2-C-methyl-D-erythritol + ADP (R05634, EC 2.7.1.148). Catalysed by 4-diphosphocytidyl-2-C-methyl-D-erythritol kinase: EER00_03450.
5. 2-Phospho-4-(cytidine 5'-diphospho)-2-C-methyl-D-erythritol <=> 2-C-Methyl-D-erythritol 2,4-cyclodiphosphate. 2-Phospho-4-(cytidine 5'-diphospho)-2-C-methyl-D-erythritol <=> 2-C-Methyl-D-erythritol 2,4-cyclodiphosphate + CMP (R05637, EC 4.6.1.12). Catalysed by 2-C-methyl-D-erythritol 2,4-cyclodiphosphate synthase: ispF (EER00_03390).
6. 2-C-Methyl-D-erythritol 2,4-cyclodiphosphate <=> 1-Hydroxy-2-methyl-2-butenyl 4-diphosphate. 2-C-Methyl-D-erythritol 2,4-cyclodiphosphate + 2 Reduced ferredoxin <=> 1-Hydroxy-2-methyl-2-butenyl 4-diphosphate + H2O + 2 Oxidized ferredoxin (R08689, EC 1.17.7.1). Catalysed by (E)-4-hydroxy-3-methylbut-2-enyl-diphosphate synthase: ispG (EER00_04800). Alternatively: 1-Hydroxy-2-methyl-2-butenyl 4-diphosphate + H2O + Oxidized flavodoxin <=> 2-C-Methyl-D-erythritol 2,4-cyclodiphosphate + Reduced flavodoxin (R10859, EC 1.17.7.3). Catalysed by (E)-4-hydroxy-3-methylbut-2-enyl-diphosphate synthase: ispG.
7. 1-Hydroxy-2-methyl-2-butenyl 4-diphosphate <=> Isopentenyl diphosphate. 1-Hydroxy-2-methyl-2-butenyl 4-diphosphate + 2 Reduced ferredoxin + 2 H+ <=> Isopentenyl diphosphate + 2 Oxidized ferredoxin + H2O (R05884, EC 1.17.7.4). Catalysed by 4-hydroxy-3-methylbut-2-en-1-yl diphosphate reductase: ispH (EER00_02830).
8. Isopentenyl diphosphate <=> Dimethylallyl diphosphate. Reaction R01123. No gene is listed for this step.

[Further reactions]
L-Histidinol phosphate <=> L-Histidinol. L-Histidinol phosphate + H2O <=> L-Histidinol + Orthophosphate (R03013, EC 3.1.3.15). Catalysed by histidinol-phosphatase (PHP family): EER00_01435.
L-Glutamate <=> L-Glutamyl-tRNA(Glu). tRNA(Glu) + L-Glutamate + ATP <=> L-Glutamyl-tRNA(Glu) + Diphosphate + AMP (R05578, EC 6.1.1.17, 6.1.1.24). Catalysed by glutamyl-tRNA synthetase: gltX (EER00_03445).
Hydrogen peroxide <=> Oxygen. 2 Hydrogen peroxide <=> Oxygen + 2 H2O (R00009, EC 1.11.1.6). Catalysed by catalase: EER00_05125.
Glycine <=> Ammonia. Glycine + Tetrahydrofolate + NAD+ <=> 5,10-Methylenetetrahydrofolate + Ammonia + CO2 + NADH + H+ (R01221, EC 1.4.1.27). Catalysed by dihydrolipoyl dehydrogenase: lpdA (EER00_00370).
D-Fructose 6-phosphate <=> D-Mannose 6-phosphate. D-Mannose 6-phosphate <=> D-Fructose 6-phosphate (R00772, EC 5.3.1.8). Catalysed by mannose-6-phosphate isomerase: EER00_00765.
D-Mannose 6-phosphate <=> D-Mannose 1-phosphate (R01818, EC 5.4.2.8). Catalysed by phosphomannomutase: EER00_04235.
Anthraniloyl-CoA <=> 2-Methylquinolin-4-ol. Anthraniloyl-CoA + 2 Malonyl-CoA <=> 2-Methylquinolin-4-ol + 3 CO2 + 3 CoA (R12049, EC 2.3.1.-). Catalysed by acyl carrier protein: EER00_02625.
L-Methionine <=> S-Adenosyl-L-methionine. Orthophosphate + Diphosphate + S-Adenosyl-L-methionine <=> ATP + L-Methionine + H2O (R00177, EC 2.5.1.6). Catalysed by S-adenosylmethionine synthetase: metK (EER00_03210).
Carbamoyl phosphate <=> L-Citrulline. Carbamoyl phosphate + L-Ornithine <=> Orthophosphate + L-Citrulline (R01398, EC 2.1.3.3). Catalysed by ornithine carbamoyltransferase: argF (EER00_03345).
trans,trans-Farnesyl diphosphate <=> di-trans,poly-cis-Undecaprenyl diphosphate. trans,trans-Farnesyl diphosphate + 8 Isopentenyl diphosphate <=> di-trans,poly-cis-Undecaprenyl diphosphate + 8 Diphosphate (R06447, EC 2.5.1.31). Catalysed by undecaprenyl diphosphate synthase: uppS (EER00_03650).
Acetaldehyde <=> Acetate. Acetaldehyde + NAD+ + H2O <=> Acetate + NADH + H+ (R00710, EC 1.2.1.3). Catalysed by aldehyde dehydrogenase (NAD+): EER00_00720, EER00_01560.
Pyruvate <=> Phosphoenolpyruvate. ATP + Pyruvate <=> ADP + Phosphoenolpyruvate (R00200, EC 2.7.1.40). Catalysed by pyruvate kinase: pyk (EER00_02905).
Pyruvate <=> Acetyl-CoA. Pyruvate + CoA + NAD+ <=> Acetyl-CoA + CO2 + NADH + H+ (R00209, EC 1.2.1.104). Catalysed by pyruvate dehydrogenase E1 component subunit alpha: pdhA (EER00_00355); pyruvate dehydrogenase E1 component subunit beta: EER00_00360; dihydrolipoyl dehydrogenase: lpdA; pyruvate dehydrogenase E2 component (dihydrolipoyllysine-residue acetyltransferase): EER00_00365.
Pyruvate <=> Acetyl-CoA. 2 Reduced ferredoxin + Acetyl-CoA + CO2 + 2 H+ <=> 2 Oxidized ferredoxin + Pyruvate + CoA (R01196, EC 1.2.7.1). Catalysed by pyruvate ferredoxin oxidoreductase gamma subunit: EER00_01175.
Dimethylallyl diphosphate <=> tRNA containing 6-isopentenyladenosine. Dimethylallyl diphosphate + tRNA adenine <=> Diphosphate + tRNA containing 6-isopentenyladenosine (R01122, EC 2.5.1.75). Catalysed by tRNA dimethylallyltransferase: miaA (EER00_04180).
Dimethylallyl diphosphate <=> 1-Hydroxy-2-methyl-2-butenyl 4-diphosphate. Dimethylallyl diphosphate + 2 Oxidized ferredoxin + H2O <=> 1-Hydroxy-2-methyl-2-butenyl 4-diphosphate + 2 Reduced ferredoxin + 2 H+ (R08210, EC 1.17.7.4). Catalysed by 4-hydroxy-3-methylbut-2-en-1-yl diphosphate reductase: ispH.
2-Oxoglutarate <=> Succinyl-CoA. 2-Oxoglutarate + CoA + NAD+ <=> Succinyl-CoA + CO2 + NADH + H+ (R08549, EC 1.2.1.105). Catalysed by dihydrolipoyl dehydrogenase: lpdA.
3-Phospho-D-glycerate <=> 3-Phospho-D-glyceroyl phosphate. ATP + 3-Phospho-D-glycerate <=> ADP + 3-Phospho-D-glyceroyl phosphate (R01512, EC 2.7.2.3). Catalysed by phosphoglycerate kinase: EER00_03950.
2-Phospho-D-glycerate <=> Phosphoenolpyruvate. 2-Phospho-D-glycerate <=> Phosphoenolpyruvate + H2O (R00658, EC 4.2.1.11). Catalysed by enolase 1/2/3: eno (EER00_04290).
2-Phospho-D-glycerate <=> 3-Phospho-D-glycerate (R01518, EC 5.4.2.12). Catalysed by 2,3-bisphosphoglycerate-independent phosphoglycerate mutase: EER00_03550, gpmI (EER00_04285).
Ammonia <=> Carbamoyl phosphate. ATP + Ammonia + HCO3- <=> ADP + Carbamoyl phosphate + H2O (R00150, EC 2.7.2.2). Catalysed by carbamate kinase: EER00_03350.
L-Proline <=> (S)-1-Pyrroline-5-carboxylate. L-Proline + NAD+ <=> (S)-1-Pyrroline-5-carboxylate + NADH + H+ (R01248, EC 1.5.1.2). Catalysed by pyrroline-5-carboxylate reductase: proC (EER00_04815).
L-Proline <=> (S)-1-Pyrroline-5-carboxylate. L-Proline + NADP+ <=> (S)-1-Pyrroline-5-carboxylate + NADPH + H+ (R01251, EC 1.5.1.2). Catalysed by pyrroline-5-carboxylate reductase: proC.
ATP + Glycerol <=> ADP + sn-Glycerol 3-phosphate (R00847, EC 2.7.1.30). Catalysed by glycerol kinase: glpK (EER00_02980).
Links D-Glyceraldehyde and D-Glycerate. D-Glyceraldehyde + NAD+ + H2O <=> D-Glycerate + NADH + H+ (R01752, EC 1.2.1.3). Catalysed by aldehyde dehydrogenase (NAD+): EER00_00720, EER00_01560.
CDP-diacylglycerol <=> Phosphatidylserine. CDP-diacylglycerol + L-Serine <=> CMP + Phosphatidylserine (R01800, EC 2.7.8.8). Catalysed by CDP-diacylglycerol---serine O-phosphatidyltransferase: EER00_05185.
Phosphatidate <=> CDP-diacylglycerol. CTP + Phosphatidate <=> Diphosphate + CDP-diacylglycerol (R01799, EC 2.7.7.41). Catalysed by phosphatidate cytidylyltransferase: EER00_03655.
Phosphatidate <=> 1-Acyl-sn-glycerol 3-phosphate. Phosphatidate + CoA <=> 1-Acyl-sn-glycerol 3-phosphate + Acyl-CoA (R02241, EC 2.3.1.51). Catalysed by 1-acyl-sn-glycerol-3-phosphate acyltransferase: EER00_03960.
sn-Glycerol 3-phosphate <=> Glycerone phosphate. sn-Glycerol 3-phosphate + FAD <=> Glycerone phosphate + FADH2 (R00848, EC 1.1.5.3). Catalysed by glycerol-3-phosphate dehydrogenase: glpO (EER00_02985).
sn-Glycerol 3-phosphate <=> 1-Acyl-sn-glycerol 3-phosphate. Acyl phosphate + sn-Glycerol 3-phosphate <=> 1-Acyl-sn-glycerol 3-phosphate + Orthophosphate (R12241, EC 2.3.1.275). Catalysed by acyl phosphate:glycerol-3-phosphate acyltransferase: plsY (EER00_00640).
D-Ribulose 5-phosphate <=> D-Xylulose 5-phosphate (R01529, EC 5.1.3.1). Catalysed by ribulose-phosphate 3-epimerase: EER00_00240, EER00_03885.
D-Fructose 6-phosphate <=> D-Fructose 1,6-bisphosphate. ATP + D-Fructose 6-phosphate <=> ADP + D-Fructose 1,6-bisphosphate (R00756, EC 2.7.1.11). Catalysed by 6-phosphofructokinase 1: EER00_04905.
D-Fructose 1,6-bisphosphate <=> Glycerone phosphate + D-Glyceraldehyde 3-phosphate (R01068, EC 4.1.2.13). Catalysed by fructose-bisphosphate aldolase, class II: fba (EER00_03430).
D-Glyceraldehyde 3-phosphate <=> Glycerone phosphate (R01015, EC 5.3.1.1). Catalysed by triosephosphate isomerase (TIM): EER00_03555, tpiA (EER00_04280).
D-Glyceraldehyde 3-phosphate <=> 3-Phospho-D-glyceroyl phosphate. D-Glyceraldehyde 3-phosphate + Orthophosphate + NAD+ <=> 3-Phospho-D-glyceroyl phosphate + NADH + H+ (R01061, EC 1.2.1.12). Catalysed by glyceraldehyde 3-phosphate dehydrogenase (phosphorylating): gap (EER00_03945).
D-Glyceraldehyde 3-phosphate + D-Fructose 6-phosphate <=> D-Erythrose 4-phosphate + D-Xylulose 5-phosphate. D-Fructose 6-phosphate + D-Glyceraldehyde 3-phosphate <=> D-Erythrose 4-phosphate + D-Xylulose 5-phosphate (R01067, EC 2.2.1.1). Catalysed by transketolase: tkt (EER00_01240).
D-Glyceraldehyde 3-phosphate + Sedoheptulose 7-phosphate <=> D-Xylulose 5-phosphate + D-Ribose 5-phosphate. Sedoheptulose 7-phosphate + D-Glyceraldehyde 3-phosphate <=> D-Ribose 5-phosphate + D-Xylulose 5-phosphate (R01641, EC 2.2.1.1). Catalysed by transketolase: tkt.
D-Ribose 5-phosphate <=> D-Ribulose 5-phosphate (R01056, EC 5.3.1.6). Catalysed by ribose 5-phosphate isomerase B: EER00_04990.
2-Oxoadipate <=> Glutaryl-CoA. 2-Oxoadipate + CoA + NAD+ <=> Glutaryl-CoA + CO2 + NADH + H+ (R01933, EC 1.2.1.-). Catalysed by dihydrolipoyl dehydrogenase: lpdA.
L-Arginine <=> L-Citrulline. L-Arginine + H2O <=> L-Citrulline + Ammonia (R00552, EC 3.5.3.6). Catalysed by arginine deiminase: EER00_03340.
alpha-D-Glucose 6-phosphate <=> beta-D-Glucose 6-phosphate (R02739, EC 5.3.1.9). Catalysed by glucose-6-phosphate isomerase: EER00_04955.
6-Phospho-D-gluconate <=> D-Ribulose 5-phosphate. 6-Phospho-D-gluconate + NADP+ <=> D-Ribulose 5-phosphate + CO2 + NADPH + H+ (R01528, EC 1.1.1.44). Catalysed by 6-phosphogluconate dehydrogenase: gnd (EER00_03045).
6-Phospho-D-gluconate <=> D-Ribulose 5-phosphate. 6-Phospho-D-gluconate + NAD+ <=> D-Ribulose 5-phosphate + CO2 + NADH + H+ (R10221, EC 1.1.1.343). Catalysed by 6-phosphogluconate dehydrogenase: gnd.
alpha-D-Glucose 6-phosphate <=> beta-D-Fructose 6-phosphate (R02740, EC 5.3.1.9). Catalysed by glucose-6-phosphate isomerase: EER00_04955.
alpha-D-Glucose 6-phosphate <=> D-Fructose 6-phosphate (R13199, EC 5.3.1.9). Catalysed by glucose-6-phosphate isomerase: EER00_04955.
D-Glucose 6-phosphate <=> D-Fructose 6-phosphate (R00771, EC 5.3.1.9). Catalysed by glucose-6-phosphate isomerase: EER00_04955.
Aminofructose 6-phosphate <=> Iminoerythrose 4-phosphate. Aminofructose 6-phosphate + D-Ribose 5-phosphate <=> Iminoerythrose 4-phosphate + Sedoheptulose 7-phosphate (R06590, EC 2.2.1.1). Catalysed by transketolase: tkt.
AMP <=> ADP. ATP + AMP <=> 2 ADP (R00127, EC 2.7.4.3). Catalysed by adenylate kinase: EER00_03765.
IMP <=> Xanthosine 5'-phosphate. IMP + NAD+ + H2O <=> Xanthosine 5'-phosphate + NADH + H+ (R01130, EC 1.1.1.205). Catalysed by IMP dehydrogenase: EER00_00530.
Xanthosine 5'-phosphate <=> Xanthine. Xanthosine 5'-phosphate + Diphosphate <=> Xanthine + 5-Phospho-alpha-D-ribose 1-diphosphate (R02142, EC 2.4.2.8). Catalysed by hypoxanthine phosphoribosyltransferase: EER00_00080, hpt (EER00_01715), hpt (EER00_03385), EER00_05235.
Xanthosine <=> Xanthine. Xanthosine + Orthophosphate <=> Xanthine + alpha-D-Ribose 1-phosphate (R02297, EC 2.4.2.1). Catalysed by purine-nucleoside phosphorylase: deoD (EER00_04220).
L-Asparagine <=> L-Aspartate. ATP + L-Aspartate + Ammonia <=> AMP + Diphosphate + L-Asparagine (R00483, EC 6.3.1.1). Catalysed by aspartate--ammonia ligase: asnA (EER00_02240).
(S)-Lactate <=> Pyruvate. (S)-Lactate + NAD+ <=> Pyruvate + NADH + H+ (R00703, EC 1.1.1.27). Catalysed by L-lactate dehydrogenase: EER00_03625.
Apo-[acyl-carrier protein] <=> Acyl-carrier protein. CoA + Apo-[acyl-carrier protein] <=> Adenosine 3',5'-bisphosphate + Acyl-carrier protein (R01625, EC 2.7.8.7). Catalysed by holo-[acyl-carrier protein] synthase: EER00_03820.
1-(5'-Phosphoribosyl)-5-amino-4-(N-succinocarboxamide)-imidazole <=> 1-(5'-Phosphoribosyl)-5-amino-4-imidazolecarboxamide. 1-(5'-Phosphoribosyl)-5-amino-4-(N-succinocarboxamide)-imidazole <=> Fumarate + 1-(5'-Phosphoribosyl)-5-amino-4-imidazolecarboxamide (R04559, EC 4.3.2.2). Catalysed by adenylosuccinate lyase: purB (EER00_01355).
UDP-glucose <=> D-Glucose 1-phosphate. UTP + D-Glucose 1-phosphate <=> Diphosphate + UDP-glucose (R00289, EC 2.7.7.9). Catalysed by UTP--glucose-1-phosphate uridylyltransferase: galU (EER00_02530), EER00_03055.
Enzyme N6-(dihydrolipoyl)lysine + NAD+ <=> Enzyme N6-(lipoyl)lysine + NADH + H+ (R07618, EC 1.8.1.4). Catalysed by dihydrolipoyl dehydrogenase: lpdA.
Sinigrin-6-phosphate + H2O <=> Allyl isothiocyanate + Sulfate + D-Glucose 6-phosphate (R13792, EC 3.2.1.86). Catalysed by 6-phospho-beta-glucosidase: EER00_00135, EER00_00155, EER00_00175, EER00_05255.

[Other genes on the map]
plsX (EER00_04475): phosphate acyltransferase PlsX [K03621; EC 2.3.1.274]

The pathway described above: Biosynthesis of secondary metabolites - Malacoplasma iowae
KEGG pathway miw01110
Class: Pathway map

[Modules complete in this genome]
Riboflavin biosynthesis, plants and bacteria, GTP => riboflavin/FMN/FAD (M00125)

[Related pathways]
Glycolysis / Gluconeogenesis; Citrate cycle (TCA cycle); Pentose phosphate pathway; Ascorbate and aldarate metabolism; Arginine biosynthesis; Purine metabolism; Alanine, aspartate and glutamate metabolism; Glycine, serine and threonine metabolism; Cysteine and methionine metabolism; Valine, leucine and isoleucine degradation; Histidine metabolism; Tryptophan metabolism; Starch and sucrose metabolism; Glycerolipid metabolism; Glycerophospholipid metabolism; Glyoxylate and dicarboxylate metabolism; Riboflavin metabolism; Pantothenate and CoA biosynthesis; Terpenoid backbone biosynthesis
